De Novo Triacylglycerol Biosynthesis TG(14:0/20:3(8Z,11Z,14Z)/14:1(9Z)) (SMP0032471, PW033371)

Organism: Homo sapiens
Category: Metabolic

Description:
A triglyceride (TG, triacylglycerol, TAG, or triacylglyceride) is an ester derived from glycerol and three fatty acids. Triglycerides are the main constituents of body fat in humans and other animals, as well as vegetable fat. They are also present in the blood to enable the bidirectional transference of adipose fat and blood glucose from the liver, and are a major component of human skin oils. (Wikipedia) De novo biosynthesis of triglycerides is also known as the phosphatidic acid pathway, and it is mainly associated with the liver and adipose tissue. All membrane-localized enzymes are coloured dark green in the image. First, dihydroxyacetone phosphate (or glycerone phosphate) from glycolysis is used by the cytosolic enzyme glycerol-3-phosphate dehydrogenase [NAD(+)] to synthesize sn-glycerol 3-phosphate. Second, the mitochondrial outer membrane enzyme glycerol-3-phosphate acyltransferase esterifies an acyl-group to the sn-1 position of sn-glycerol 3-phosphate to form 1-acyl-sn-glycerol 3-phosphate (lysophosphatidic acid or LPA). The next three steps are localized to the endoplasmic reticulum membrane. The enzyme 1-acyl-sn-glycerol-3-phosphate acyltransferase converts LPA into phosphatidic acid (1,2-diacyl-sn-glycerol 3-phosphate) by esterifying an acyl-group to the sn-2 position of the glycerol backbone. Next, magnesium-dependent phosphatidate phosphatase catalyzes the conversion of phosphatidic acid into diacylglycerol. Last, the enzyme diacylglycerol O-acyltransferase synthesizes triacylglycerol from diacylglycerol and a fatty acyl-CoA.

Reactions and transport:
1. NADH + Dihydroxyacetone phosphate + Hydrogen Ion => NAD + Glycerol 3-phosphate; catalysed by Glycerol-3-phosphate dehydrogenase [NAD(+)], cytoplasmic (GPD1)
2. Tetradecanoyl-CoA + Glycerol 3-phosphate => Coenzyme A + LPA(14:0/0:0); catalysed by Glycerol-3-phosphate acyltransferase 1, mitochondrial (GPAM)
3. Dihomo-gamma-Linolenoyl-CoA + LPA(14:0/0:0) => Coenzyme A + PA(14:0/20:3(8Z,11Z,14Z)); catalysed by 1-acyl-sn-glycerol-3-phosphate acyltransferase alpha (AGPAT1)
4. Water + PA(14:0/20:3(8Z,11Z,14Z)) => DG(14:0/20:3(8Z,11Z,14Z)/0:0) + Phosphate; catalysed by Phosphatidate phosphatase LPIN1 (LPIN1)
5. DG(14:0/20:3(8Z,11Z,14Z)/0:0) + Myristoleoyl-CoA => Coenzyme A + TG(14:0/20:3(8Z,11Z,14Z)/14:1(9Z)); catalysed by Diacylglycerol O-acyltransferase 1 (DGAT1)

Linked pathways:
Glycolysis via Dihydroxyacetone phosphate

Proteins:
Glycerol-3-phosphate acyltransferase 1, mitochondrial (GPAM, Q9HCL2); Glycerol-3-phosphate dehydrogenase [NAD(+)], cytoplasmic (GPD1, P21695); 1-acyl-sn-glycerol-3-phosphate acyltransferase alpha (AGPAT1, Q99943); Diacylglycerol O-acyltransferase 1 (DGAT1, O75907); Phosphatidate phosphatase LPIN1 (LPIN1, Q14693)

Metabolites:
Coenzyme A; DG(14:0/20:3(8Z,11Z,14Z)/0:0); Dihomo-gamma-Linolenoyl-CoA; Dihydroxyacetone phosphate; Glycerol 3-phosphate; Hydrogen Ion; LPA(14:0/0:0); Myristoleoyl-CoA; NAD; NADH; PA(14:0/20:3(8Z,11Z,14Z)); Phosphate; TG(14:0/20:3(8Z,11Z,14Z)/14:1(9Z)); Tetradecanoyl-CoA; Water

References:
PMID 18238778, PMID 21873652, PMID 16214399, PMID 8944226, PMID 24549054, PMID 7772607, PMID 14702039, PMID 17974005